Cardiolipin Biosynthesis CL(18:1(9Z)/18:4(6Z,9Z,12Z,15Z)/18:1(9Z)/20:2(11Z,14Z)) (SMP0292449)

Organism: Mus musculus
Category: Metabolite Pathway / Metabolic

Summary
Cardiolipin (CL) is an important component of the inner mitochondrial membrane where it constitutes about 20% of the total lipid composition. It is essential for the optimal function of numerous enzymes that are involved in mitochondrial energy metabolism (Wikipedia). Cardiolipin biosynthesis occurs mainly in the mitochondria, but there also exists an alternative synthesis route for CDP-diacylglycerol that takes place in the endoplasmic reticulum. This second route may supplement this pathway. All membrane-localized enzymes are coloured dark green in the image. First, dihydroxyacetone phosphate (or glycerone phosphate) from glycolysis is used by the cytosolic enzyme glycerol-3-phosphate dehydrogenase [NAD(+)] to synthesize sn-glycerol 3-phosphate. Second, the mitochondrial outer membrane enzyme glycerol-3-phosphate acyltransferase esterifies an acyl-group to the sn-1 position of sn-glycerol 3-phosphate to form 1-acyl-sn-glycerol 3-phosphate (lysophosphatidic acid or LPA). Third, the enzyme 1-acyl-sn-glycerol-3-phosphate acyltransferase converts LPA into phosphatidic acid (PA or 1,2-diacyl-sn-glycerol 3-phosphate) by esterifying an acyl-group to the sn-2 position of the glycerol backbone. PA is then transferred to the inner mitochondrial membrane to continue cardiolipin synthesis. Fourth, magnesium-dependent phosphatidate cytidylyltransferase catalyzes the conversion of PA into CDP-diacylglycerol. Fifth, CDP-diacylglycerol--glycerol-3-phosphate 3-phosphatidyltransferase synthesizes phosphatidylglycerophosphate (PGP). Sixth, phosphatidylglycerophosphatase and protein-tyrosine phosphatase dephosphorylates PGP to form phosphatidylglycerol (PG). Last, cardiolipin synthase catalyzes the synthesis of cardiolipin by transferring a phosphatidyl group from a second CDP-diacylglycerol to PG. It requires a divalent metal cation cofactor.

Reactions among these elements
1. Dihydroxyacetone phosphate + NADH => Glycerol 3-phosphate + NAD; catalysed by Glycerol-3-phosphate dehydrogenase [NAD(+)], cytoplasmic (Gpd1)
2. Oleoyl-CoA + Glycerol 3-phosphate => Coenzyme A + LysoPA(18:1(9Z)/0:0); catalysed by Glycerol-3-phosphate acyltransferase (Gpam), glycerol-3-phosphate acyltransferase
3. LysoPA(18:1(9Z)/0:0) + Stearidonoyl-CoA => Coenzyme A + PA(18:1(9Z)/18:4(6Z,9Z,12Z,15Z)); catalysed by 1-Acyl-sn-glycerol-3-phosphate acyltransferase epsilon

Proteins
Glycerol-3-phosphate dehydrogenase [NAD(+)], cytoplasmic (Gpd1, P13707); Glycerol-3-phosphate dehydrogenase [NAD(+)], cytoplasmic (Gpd1, Q5DTS5); 1-Acyl-sn-glycerol-3-phosphate acyltransferase epsilon (Agpat5, Q9D1E8); 1-acyl-sn-glycerol-3-phosphate acyltransferase epsilon (Agpat5, Q8CGN6); Phosphatidate cytidylyltransferase 2 (Cds2, Q99L43); Phosphatidate cytidylyltransferase 2 (Cds2, Q6NSU1); CDP-diacylglycerol--glycerol-3-phosphate 3-phosphatidyltransferase, mitochondrial (Pgs1, Q8BHF7); CDP-diacylglycerol--glycerol-3-phosphate 3-phosphatidyltransferase, mitochondrial (Pgs1, Q8R4R7); Phosphatidylglycerophosphatase and protein-tyrosine phosphatase 1 (Ptpmt1, Q66GT5); Phosphatidylglycerophosphatase and protein-tyrosine phosphatase 1 (Ptpmt1, Q9D622); Glycerol-3-phosphate acyltransferase; Cardiolipin synthase

Genes in the diagram
Gpam, Crls1

Metabolites
Coenzyme A; Cytidine monophosphate; Cytidine triphosphate; Dihydroxyacetone phosphate; Glycerol 3-phosphate; Hydrogen Ion; LysoPA(18:1(9Z)/0:0); NAD; NADH; Oleoyl-CoA; PA(18:1(9Z)/18:4(6Z,9Z,12Z,15Z)); PG(16:0/16:0); Phosphate; Pyrophosphate; Stearidonoyl-CoA; Water

References
PMID 3027100, PMID 3755721, PMID 3015943, PMID 1721057, PMID 16682971, PMID 16141072